One subsystem of test (arendma/Crekapp), a genome-scale metabolic model of an organism or community that the file does not name: 40 reactions and 17 genes.

- ATP + 5-Phospho-alpha-D-ribose 1-diphosphate → pmet_ADPART in the cytosol. 1-(5-phospho-D-ribosyl)-ATP:diphosphate phospho-alpha-D-ribosyl-transferase (arm), encoded by A0A2K3DFM2 or A0A2K3DFK9 or A0A2K3DFL5.
- pmet_ADPART + 0.00010288 prot_A0A2K3DFM2 → Diphosphate + 1-(5-Phosphoribosyl)-ATP in the cytosol. 1-(5-phospho-D-ribosyl)-ATP:diphosphate phospho-alpha-D-ribosyl-transferase (No1), encoded by A0A2K3DFM2.
- H2O + 1-(5-Phosphoribosyl)-ATP + 2.8058e-05 prot_A0A2K3D041 → H+ + Diphosphate + 1-(5-Phosphoribosyl)-AMP in the cytosol. phosphoribosyl-ATP diphosphatase, cytosol (No1), encoded by A0A2K3D041.
- H2O + 1-(5-Phosphoribosyl)-AMP + 2.8058e-05 prot_A0A2K3D041 → 1-(5-Phosphoribosyl)-5-[(5-phosphoribosylamino)methylideneamino]imidazole-4-carboxamide in the cytosol. phosphoribosyl-AMP cyclohydrolase, cytosol (No1), encoded by A0A2K3D041.
- 1-(5-Phosphoribosyl)-5-[(5-phosphoribosylamino)methylideneamino]imidazole-4-carboxamide → pmet_PRICI in the cytosol. 1-(5-phosphoribosyl)-5-[(5-phosphoribosylamino)methylideneamino]imidazole-4-carboxamide isomerase, cytosol (arm), encoded by A0A2K3D8R8 or A8JDM6.
- 0.00020119 prot_A0A2K3D8R8 + pmet_PRICI → 5-[(5-phospho-1-deoxyribulos-1-ylamino)methylideneamino]-1-(5-phosphoribosyl)imidazole-4-carboxamide in the cytosol. 1-(5-phosphoribosyl)-5-[(5-phosphoribosylamino)methylideneamino]imidazole-4-carboxamide isomerase, cytosol (No1), encoded by A0A2K3D8R8.
- L-Glutamine + 5-[(5-phospho-1-deoxyribulos-1-ylamino)methylideneamino]-1-(5-phosphoribosyl)imidazole-4-carboxamide + 0.00020119 prot_A0A2K3D8R8 → 5-Amino-1-(5-Phospho-D-ribosyl)imidazole-4-carboxamide + D-erythro-1-(Imidazol-4-yl)glycerol 3-phosphate + L-Glutamate + H+ in the cytosol. imizadole glycerol phosphate synthase, cytosol (No1), encoded by A0A2K3D8R8.
- D-erythro-1-(Imidazol-4-yl)glycerol 3-phosphate + 2.7778e-07 prot_A8I4F6 → H2O + 3-(Imidazol-4-yl)-2-oxopropyl phosphate in the cytosol. imidazoleglycerol-phosphate dehydratase, cytosol (No1), encoded by A8I4F6.
- L-Glutamate + 3-(Imidazol-4-yl)-2-oxopropyl phosphate + 8.9606e-08 prot_A8J3D3 → 2-Oxoglutarate + L-Histidinol phosphate in the cytosol. 5-Amino-2-oxopentanoate:2-oxoglutarate aminotransferase, cytosol (reversible) (No1), encoded by A8J3D3.
- 2-Oxoglutarate + L-Histidinol phosphate + 6.5206e-07 prot_A8J3D3 → L-Glutamate + 3-(Imidazol-4-yl)-2-oxopropyl phosphate in the cytosol. 5-Amino-2-oxopentanoate:2-oxoglutarate aminotransferase, cytosol (No1), encoded by A8J3D3.
- H+ + H2O + L-Histidinol phosphate → L-Histidinol + Phosphate in the cytosol. histidinol-phosphatase, cytosol (EC 3.1.3.15), no gene assigned.
- H2O + L-Histidinol + 2 NAD+ → 4 H+ + L-Histidine + 2 NADH in the cytosol. histidinol dehydrogenase, cytosol (EC 1.1.1.23), encoded by A0A2K3E0A8.
- 2 H+ + L-Histidine → CO2 + Histamine in the cytosol. histidine decarboxylase (EC 4.1.1.22), encoded by A0A2K3E765.
- H2O + Histamine + O2 → pmet_AO in the cytosol. amine oxidase (arm), encoded by A0A2K3CZT6 or A0A2K3CZV4 or A0A2K3CZS4.
- pmet_AO + 3.3307e-08 prot_A0A2K3CZT6 → H+ + Hydrogen peroxide + Imidazole-4-acetaldehyde + Ammonium in the cytosol. amine oxidase (No1), encoded by A0A2K3CZT6.
- H2O + Imidazole-4-acetaldehyde + NAD+ → 2 H+ + Imidazole-4-acetate + NADH in the cytosol. aldehyde dehydrogenase (NAD+), Imidazole-4-acetate forming (EC 1.2.1.3), encoded by A0A2K3D399.
- pmet_AO + 3.3307e-08 prot_A0A2K3CZV4 → H+ + Hydrogen peroxide + Imidazole-4-acetaldehyde + Ammonium in the cytosol. amine oxidase (No2), encoded by A0A2K3CZV4.
- pmet_AO + 3.3307e-08 prot_A0A2K3CZS4 → H+ + Hydrogen peroxide + Imidazole-4-acetaldehyde + Ammonium in the cytosol. amine oxidase (No3), encoded by A0A2K3CZS4.
- ATP + L-Histidine + tRNA(His) → AMP + H+ + L-Histidyl-tRNA(His) + Diphosphate in the cytosol. histidine---tRNA ligase (EC 6.1.1.21), encoded by A0A2K3E417.
- H2O + L-Histidyl-tRNA(His) → pmet_HISTAH in the cytosol. Histidine-tRNA aminoacylhydrolase (arm), encoded by A0A2K3CS54 or A0A2K3E085.
- 0.00021368 prot_A0A2K3CS54 + pmet_HISTAH → L-Histidine + tRNA(His) in the cytosol. Histidine-tRNA aminoacylhydrolase (No1), encoded by A0A2K3CS54.
- L-Histidine → Ammonium + Urocanate in the cytosol. histidase (EC 4.3.1.3), no gene assigned.
- H2O + Urocanate → 4-Imidazolone-5-propanoate + H+ in the cytosol. urocanase (EC 4.2.1.49), no gene assigned.
- 4-Imidazolone-5-propanoate + H+ + 3 H2O + 2 NAD+ → 4-oxoglutaramate + Formate + 2 NADH + Ammonium in the cytosol. 4-oxoglutaramate generation (non-enzymatic), no gene assigned.
- 4-oxoglutaramate + H2O → 2-Oxoglutarate + Ammonium in the cytosol. Hydrolysis (non-enzymatic), no gene assigned.
- 0.00021368 prot_A0A2K3E085 + pmet_HISTAH → L-Histidine + tRNA(His) in the cytosol. Histidine-tRNA aminoacylhydrolase (No2), encoded by A0A2K3E085.
- pmet_PRICI + 8.6806e-06 prot_A8JDM6 → 5-[(5-phospho-1-deoxyribulos-1-ylamino)methylideneamino]-1-(5-phosphoribosyl)imidazole-4-carboxamide in the cytosol. 1-(5-phosphoribosyl)-5-[(5-phosphoribosylamino)methylideneamino]imidazole-4-carboxamide isomerase, cytosol (No2), encoded by A8JDM6.
- pmet_ADPART + 0.00010288 prot_A0A2K3DFK9 → Diphosphate + 1-(5-Phosphoribosyl)-ATP in the cytosol. 1-(5-phospho-D-ribosyl)-ATP:diphosphate phospho-alpha-D-ribosyl-transferase (No2), encoded by A0A2K3DFK9.
- pmet_ADPART + 0.00010288 prot_A0A2K3DFL5 → Diphosphate + 1-(5-Phosphoribosyl)-ATP in the cytosol. 1-(5-phospho-D-ribosyl)-ATP:diphosphate phospho-alpha-D-ribosyl-transferase (No3), encoded by A0A2K3DFL5.
- H2O [chloroplast] + 1-(5-Phosphoribosyl)-ATP [chloroplast] + 2.8058e-05 prot_A0A2K3D041 [cytosol] → 4 H+ [chloroplast] + Diphosphate [chloroplast] + 1-(5-Phosphoribosyl)-AMP [chloroplast]. phosphoribosyl-ATP diphosphatase, chloroplast (No1), encoded by A0A2K3D041.
- H2O [chloroplast] + 1-(5-Phosphoribosyl)-AMP [chloroplast] + 2.8058e-05 prot_A0A2K3D041 [cytosol] → 1-(5-Phosphoribosyl)-5-[(5-phosphoribosylamino)methylideneamino]imidazole-4-carboxamide [chloroplast]. phosphoribosyl-AMP cyclohydrolase, chloroplast (No1), encoded by A0A2K3D041.
- 1-(5-Phosphoribosyl)-5-[(5-phosphoribosylamino)methylideneamino]imidazole-4-carboxamide → pmet_PRICIh in the chloroplast. 1-(5-phosphoribosyl)-5-[(5-phosphoribosylamino)methylideneamino]imidazole-4-carboxamide isomerase, chloroplast (arm), encoded by A0A2K3D8R8 or A8JDM6.
- 0.00020119 prot_A0A2K3D8R8 [cytosol] + pmet_PRICIh [chloroplast] → 5-[(5-phospho-1-deoxyribulos-1-ylamino)methylideneamino]-1-(5-phosphoribosyl)imidazole-4-carboxamide [chloroplast]. 1-(5-phosphoribosyl)-5-[(5-phosphoribosylamino)methylideneamino]imidazole-4-carboxamide isomerase, chloroplast (No1), encoded by A0A2K3D8R8.
- L-Glutamine [chloroplast] + 5-[(5-phospho-1-deoxyribulos-1-ylamino)methylideneamino]-1-(5-phosphoribosyl)imidazole-4-carboxamide [chloroplast] + 0.00020119 prot_A0A2K3D8R8 [cytosol] → 5-Amino-1-(5-Phospho-D-ribosyl)imidazole-4-carboxamide [chloroplast] + D-erythro-1-(Imidazol-4-yl)glycerol 3-phosphate [chloroplast] + L-Glutamate [chloroplast] + H+ [chloroplast]. imizadole glycerol phosphate synthase, chloroplast (No1), encoded by A0A2K3D8R8.
- D-erythro-1-(Imidazol-4-yl)glycerol 3-phosphate [chloroplast] + 2.7778e-07 prot_A8I4F6 [cytosol] → H2O [chloroplast] + 3-(Imidazol-4-yl)-2-oxopropyl phosphate [chloroplast]. imidazoleglycerol-phosphate dehydratase, chloroplast (No1), encoded by A8I4F6.
- L-Glutamate [chloroplast] + 3-(Imidazol-4-yl)-2-oxopropyl phosphate [chloroplast] + 8.9606e-08 prot_A8J3D3 [cytosol] → 2-Oxoglutarate [chloroplast] + L-Histidinol phosphate [chloroplast]. 5-Amino-2-oxopentanoate:2-oxoglutarate aminotransferase, chloroplast (reversible) (No1), encoded by A8J3D3.
- 2-Oxoglutarate [chloroplast] + L-Histidinol phosphate [chloroplast] + 6.5206e-07 prot_A8J3D3 [cytosol] → L-Glutamate [chloroplast] + 3-(Imidazol-4-yl)-2-oxopropyl phosphate [chloroplast]. 5-Amino-2-oxopentanoate:2-oxoglutarate aminotransferase, chloroplast (No1), encoded by A8J3D3.
- H2O + L-Histidinol phosphate → L-Histidinol + Phosphate in the chloroplast. histidinol-phosphatase, chloroplast (EC 3.1.3.15), no gene assigned.
- H2O + L-Histidinol + 2 NAD+ → 3 H+ + L-Histidine + 2 NADH in the chloroplast. histidinol dehydrogenase, chloroplast (EC 1.1.1.23), encoded by A0A2K3E0A8.
- 8.6806e-06 prot_A8JDM6 [cytosol] + pmet_PRICIh [chloroplast] → 5-[(5-phospho-1-deoxyribulos-1-ylamino)methylideneamino]-1-(5-phosphoribosyl)imidazole-4-carboxamide [chloroplast]. 1-(5-phosphoribosyl)-5-[(5-phosphoribosylamino)methylideneamino]imidazole-4-carboxamide isomerase, chloroplast (No2), encoded by A8JDM6.

Subsystem: Histidine metabolism